Path2Models BMID000000141998: Nicotinate and nicotinamide metabolism
Organism: Drosophila melanogaster
39 reactions and 35 genes.
The model assigns no subsystems; reactions are grouped by the KEGG pathway of their KEGG reaction, so a group may be only a fragment of its pathway. Arrows are two-way because the pipeline did not curate directions.

1. Methylitaconate delta2-delta3-isomerase (MNXR7435_i), EC 5.3.3.6
   dimethylmaleate(2-) ⇌ 2-methylene-3-methylsuccinate(2-)  (intracellular)

2. 2-methyleneglutarate carboxy-methylenemethylmutase (MNXR6716_i), EC 5.4.99.4
   2-methylene-3-methylsuccinate(2-) ⇌ 2-methylideneglutarate(2-)  (intracellular)

3. R07986 (MNXR17732_i)
   2-methylideneglutarate(2-) + H2O ⇌ 2-hydroxymethylglutarate  (intracellular)

4. (S)-2-hydroxymethylglutarate:NAD+ oxidoreductase (MNXR8770_i), EC 1.1.1.291
   H(+) + NADH(2-) + 2-formylglutarate(2-) ⇌ 2-hydroxymethylglutarate + NAD(+)  (intracellular)

5. Deamido-NAD+:L-glutamine amido-ligase (AMP-forming) (MNXR33034_i), EC 6.3.1.5, 6.3.5.1
   H2O + ATP + deamido-NAD(2-) + L-glutamine zwitterion ⇌ H(+) + diphosphate(3-) + AMP + NAD(+) + L-glutamate  (intracellular)
   Genes: Nadsyn [Dmel_CG9940] or MetaCyc_FBGN0030512_MONOMER

6. ATP:nicotinamide-nucleotide adenylyltransferase (MNXR3827_i), EC 2.7.7.1, 2.7.7.18
   H(+) + ATP + beta-nicotinamide D-ribonucleotide ⇌ diphosphate(3-) + NAD(+)  (intracellular)
   Genes: Nmnat [Dmel_CG13645] or MetaCyc_FBGN0039254_MONOMER

7. ATP:NAD+ 2'-phosphotransferase (MNXR3759_i), EC 2.7.1.23
   H(+) + NADP(+) + ADP ⇌ ATP + NAD(+)  (intracellular)
   Genes: Nadk1b [Dmel_CG33156] or MetaCyc_FBGN0033373_MONOMER or MetaCyc_FBGN0033853_MONOMER or MetaCyc_FBGN0053156_MONOMER

8. deamido-NAD+:ammonia ligase (AMP-forming) (MNXR3769_i), EC 6.3.1.5, 6.3.5.1
   H(+) + diphosphate(3-) + AMP + NAD(+) ⇌ NH4(+) + ATP + deamido-NAD(2-)  (intracellular)
   Genes: Nadsyn [Dmel_CG9940]

9. ATP:nicotinamide-nucleotide adenylyltransferase (MNXR3836_i), EC 2.7.7.1, 2.7.7.18
   H(+) + nicotinate beta-D-ribonucleotide + ATP ⇌ diphosphate(3-) + deamido-NAD(2-)  (intracellular)
   Genes: Nmnat [Dmel_CG13645]

10. Nicotinate D-ribonucleotide:diphosphate phosphoribosyltransferase (MNXR55749_i), EC 2.4.2.11
   H(+) + nicotinate + 5-phosphoribosyl diphosphate ⇌ diphosphate(3-) + nicotinate beta-D-ribonucleotide  (intracellular)
   Genes: Naprt [Dmel_CG3714] or MetaCyc_FBGN0031589_MONOMER

11. Nicotinate D-ribonucleotide phosphohydrolase (MNXR3870_i), EC 3.1.3.5
   nicotinate beta-D-ribonucleotide + H2O ⇌ beta-D-ribosylnicotinate + phosphate  (intracellular)
   Genes: CG11883 [Dmel_CG11883] or NT5E-2 [Dmel_CG30104] or Nt5b [Dmel_CG32549] or cN-IIIB [Dmel_CG3362] or CG42249 [Dmel_CG42249] or veil [Dmel_CG4827]

12. Nicotinate D-ribonucleoside:orthophosphate ribosyltransferase (MNXR3856_i), EC 2.4.2.1
   H(+) + nicotinate + alpha-D-ribose 1-phosphate(2-) ⇌ beta-D-ribosylnicotinate + phosphate  (intracellular)
   Genes: CG16758 [Dmel_CG16758] or CG18128 [Dmel_CG18128]

13. ATP:beta-D-ribosylnicotinate 5-phosphotransferase (MNXR3821_i), EC 2.7.1.173
   H(+) + nicotinate beta-D-ribonucleotide + ADP ⇌ beta-D-ribosylnicotinate + ATP  (intracellular)

14. Nicotinamide-D-ribonucleotide amidohydrolase (MNXR3828_i), EC 3.5.1.42
   H2O + beta-nicotinamide D-ribonucleotide ⇌ NH4(+) + nicotinate beta-D-ribonucleotide  (intracellular)

15. 6-oxo-1,4,5,6-tetrahydronicotinate amidohydrolase (MNXR8773_i), EC 3.5.2.18
   2 H2O + 1,4,5,6-tetrahydro-6-oxonicotinate ⇌ NH4(+) + 2-formylglutarate(2-)  (intracellular)

16. Nicotinamide amidohydrolase (MNXR3835_i), EC 3.5.1.19
   H2O + nicotinamide ⇌ NH4(+) + nicotinate  (intracellular)

17. nicotinate:cytochrome 6-oxidoreductase (hydroxylating) (MNXR61160_i), EC 1.17.2.1
   H2O + nicotinate + ferricytochrome ⇌ 2 H(+) + ferrocytochrome + 6-hydroxynicotinate  (intracellular)

18. 6-hydroxynicotinate,NADH:oxygen oxidoreductase (3-hydroxylating, decarboxylating) (MNXR285_i), EC 1.14.13.114
   2 H(+) + NADH(2-) + dioxygen + 6-hydroxynicotinate ⇌ CO(2) + H2O + NAD(+) + pyridine-2,5-diol  (intracellular)

19. R07983 (MNXR17731_i)
   H2O + 2,6-dihydroxynicotinate + dioxygen ⇌ H(+) + CO(2) + formate + maleamate  (intracellular)

20. Nicotinate-nucleotide:pyrophosphate phosphoribosyltransferase (carboxylating) (MNXR55770_i), EC 2.4.2.19
   2 H(+) + 5-phosphoribosyl diphosphate + quinolinate(2-) ⇌ diphosphate(3-) + CO(2) + nicotinate beta-D-ribonucleotide  (intracellular)

21. nicotinamide-D-ribonucleotide:diphosphate phospho-alpha-D-ribosyltransferase (MNXR55769_i), EC 2.4.2.12
   H(+) + nicotinamide + 5-phosphoribosyl diphosphate ⇌ diphosphate(3-) + beta-nicotinamide D-ribonucleotide  (intracellular)

22. Nicotinamide ribonucleotide phosphohydrolase (MNXR15016_i), EC 3.1.3.5
   H2O + beta-nicotinamide D-ribonucleotide ⇌ beta-nicotinamide D-riboside + phosphate  (intracellular)
   Genes: CG11883 [Dmel_CG11883] or NT5E-2 [Dmel_CG30104] or Nt5b [Dmel_CG32549] or cN-IIIB [Dmel_CG3362] or CG42249 [Dmel_CG42249] or veil [Dmel_CG4827] or MetaCyc_FBGN0052549_MONOMER or MetaCyc_FBGN0259101_MONOMER or MetaCyc_FBGN0033538_MONOMER or MetaCyc_FBGN0034225_MONOMER

23. N-Ribosylnicotinamide:orthophosphate ribosyltransferase (MNXR4360_i), EC 2.4.2.1
   H(+) + nicotinamide + alpha-D-ribose 1-phosphate(2-) ⇌ beta-nicotinamide D-riboside + phosphate  (intracellular)
   Genes: CG16758 [Dmel_CG16758] or CG18128 [Dmel_CG18128]

24. ATP:N-ribosylnicotinamide 5'-phosphotransferase (MNXR4644_i), EC 2.7.1.22
   H(+) + beta-nicotinamide D-ribonucleotide + ADP ⇌ beta-nicotinamide D-riboside + ATP  (intracellular)

25. Nicotinamide D-ribonucleotide phosphoribohydrolase (MNXR55768_i), EC 3.2.2.14
   H2O + beta-nicotinamide D-ribonucleotide ⇌ H(+) + nicotinamide + D-ribose 5-phosphate  (intracellular)

26. NAD nucleosidase, mitochondrial (MNXR3760_i), EC 3.2.2.5, 3.2.2.6, 3.5.1.-
   H2O + NAD(+) ⇌ H(+) + nicotinamide + ADP-D-ribose  (intracellular)

27. NAD+ phosphohydrolase (MNXR3745_i), EC 3.6.1.22, 3.6.1.9, 6.5.1.2
   H2O + NAD(+) ⇌ 2 H(+) + AMP + beta-nicotinamide D-ribonucleotide  (intracellular)

28. maleamate amidohydrolase (MNXR3386_i), EC 3.5.1.107
   H2O + maleamate ⇌ maleate(2-) + NH4(+)  (intracellular)

29. Maleate cis-trans-isomerase (MNXR3385_i), EC 5.2.1.1
   fumarate(2-) ⇌ maleate(2-)  (intracellular)

30. 2,5-dihydroxypyridine:oxygen 5,6-oxidoreductase (MNXR4551_i), EC 1.13.11.9
   H(+) + N-formylmaleamate ⇌ dioxygen + pyridine-2,5-diol  (intracellular)

31. L-aspartate:oxygen oxidoreductase (MNXR55085_i), EC 1.4.3.16
   H(+) + hydrogen peroxide + Iminoaspartate ⇌ dioxygen + L-aspartate(1-)  (intracellular)

32. 6-hydroxynicotinate:O2 oxidoreductase (MNXR8395_i), EC 1.17.3.3
   H2O + dioxygen + 6-hydroxynicotinate ⇌ hydrogen peroxide + 2,6-dihydroxynicotinate  (intracellular)

33. NADPH:NAD+ oxidoreductase (MNXR3771_i), EC 1.6.1.1, 1.6.1.2
   NADPH + NAD(+) ⇌ NADH(2-) + NADP(+)  (intracellular)
   Genes: Nadk1b [Dmel_CG33156]

34. NADP+ 2'-phosphohydrolase (MNXR3767_i), EC 3.1.3.-
   H2O + NADP(+) ⇌ NAD(+) + phosphate  (intracellular)
   Genes: MetaCyc_FBGN0026060_MONOMER or MetaCyc_FBGN0027279_MONOMER or MetaCyc_FBGN0030245_MONOMER or MetaCyc_FBGN0000032_MONOMER or MetaCyc_FBGN0038157_MONOMER or MetaCyc_FBGN0038912_MONOMER or MetaCyc_FBGN0040076_MONOMER or MetaCyc_FBGN0040077_MONOMER or MetaCyc_FBGN0026061_MONOMER or MetaCyc_FBGN0036875_MONOMER or MetaCyc_FBGN0036876_MONOMER or MetaCyc_FBGN0036877_MONOMER or MetaCyc_FBGN0031397_MONOMER

35. nicotinate:NADP+ 6-oxidoreductase (hydroxylating) (MNXR8387_i), EC 1.17.1.5
   H2O + nicotinate + NADP(+) ⇌ H(+) + NADPH + 6-hydroxynicotinate  (intracellular)

36. 1,4,5,6-Tetrahydro-6-oxonicotinate:ferredoxin oxidoreductase (MNXR7267_i), EC 1.3.7.1
   reduced ferredoxin + 6-hydroxynicotinate ⇌ oxidized ferredoxin + 1,4,5,6-tetrahydro-6-oxonicotinate  (intracellular)

37. glycerone phosphate:iminosuccinate alkyltransferase (cyclizing) (MNXR55871_i), EC 2.5.1.72
   Iminoaspartate + glycerone phosphate ⇌ 2 H2O + quinolinate(2-) + phosphate  (intracellular)

38. (2R,3S)-2,3-dimethylmalate hydro-lyase (dimethylmaleate-forming) (MNXR8547_i), EC 4.2.1.85
   dimethylmaleate(2-) + H2O ⇌ (2R,3S)-2,3-dimethylmalate  (intracellular)

39. 2,3-Dimethylmalate pyruvate-lyase (MNXR7434_i), EC 4.1.3.32
   pyruvate + propionate ⇌ (2R,3S)-2,3-dimethylmalate  (intracellular)